Taurine and hypotaurine metabolism in Pyrococcus yayanosii (strain CH1 / JCM 16557)
Subsystem of Path2Models BMID000000140707, a genome-scale metabolic model of Pyrococcus yayanosii (strain CH1 / JCM 16557). It holds 1 reaction and 4 genes.
The model assigns no subsystems; reactions are grouped by the KEGG pathway of their KEGG reaction, so a group may be only a fragment of its pathway. Arrows are two-way because the pipeline did not curate directions.

1. L-glutamate:NAD+ oxidoreductase (deaminating) (MNXR32818_i), EC 1.4.1.2, 1.4.1.3, 1.4.1.4
   H2O + NAD(+) + L-glutamate <=> H(+) + NADH(2-) + NH4(+) + 2-oxoglutarate  (intracellular)
   Genes: gdhA [PYCH_04880] or PYCH_RS01370 [PYCH_02880] or gltA [PYCH_08330] or PYCH_RS05475 [PYCH_11210]
   KEGG R00243